A KEGG organism pathway
Organism: Pseudoalteromonas translucida KMM 520 (Prokaryotes > Bacteria > other Gammaproteobacteria > Pseudoalteromonas) (part 2 of 2)
The steps and any description are KEGG's general ones. This genome's genes are matched to them by orthology.

Reaction sequence 10
Step 5: Dephospho-CoA => CoA. ATP + Dephospho-CoA <=> ADP + CoA (R00130, EC 2.7.1.24). Catalysed by dephospho-CoA kinase: coaE (PTRA_a0409).

Reaction sequence 11
Step 1: Pimeloyl-[acyl-carrier protein] => 8-Amino-7-oxononanoate. Pimeloyl-[acyl-carrier protein] + L-Alanine <=> 8-Amino-7-oxononanoate + Acyl-carrier protein + CO2 (R10124, EC 2.3.1.47). Catalysed by 8-amino-7-oxononanoate synthase: bioF (PTRA_a1999).
Step 2: New starting compound: Pimeloyl-CoA => 8-Amino-7-oxononanoate. Pimeloyl-CoA + L-Alanine <=> 8-Amino-7-oxononanoate + CoA + CO2 (R03210, EC 2.3.1.47). Catalysed by 8-amino-7-oxononanoate synthase: bioF.
Step 3: 8-Amino-7-oxononanoate => 7,8-Diaminononanoate. S-Adenosyl-L-methionine + 8-Amino-7-oxononanoate <=> S-Adenosyl-4-methylthio-2-oxobutanoate + 7,8-Diaminononanoate (R03231, EC 2.6.1.62). Catalysed by adenosylmethionine---8-amino-7-oxononanoate aminotransferase: bioA (PTRA_a2001).
Step 4: 7,8-Diaminononanoate => Dethiobiotin. ATP + 7,8-Diaminononanoate + CO2 <=> ADP + Orthophosphate + Dethiobiotin (R03182, EC 6.3.3.3). Catalysed by dethiobiotin synthetase: bioD (PTRA_a1997).
Step 5: Dethiobiotin => Biotin. Dethiobiotin + Sulfur donor + 2 S-Adenosyl-L-methionine + 2 e- + 2 H+ <=> Biotin + 2 L-Methionine + 2 5'-Deoxyadenosine (R01078, EC 2.8.1.6). Catalysed by biotin synthase: bioB (PTRA_a2000).

Reaction sequence 12
Step 1: IMP => N6-(1,2-Dicarboxyethyl)-AMP. GTP + IMP + L-Aspartate <=> GDP + Orthophosphate + N6-(1,2-Dicarboxyethyl)-AMP (R01135, EC 6.3.4.4). Catalysed by adenylosuccinate synthase: purA (PTRA_a0292), purA (PTRA_a2376).
Step 2: N6-(1,2-Dicarboxyethyl)-AMP => AMP. N6-(1,2-Dicarboxyethyl)-AMP <=> Fumarate + AMP (R01083, EC 4.3.2.2). Catalysed by adenylosuccinate lyase: purB (PTRA_a2094).
Step 3: AMP => ADP. ATP + AMP <=> 2 ADP (R00127, EC 2.7.4.3). Catalysed by adenylate kinase: adk (PTRA_a1486).
Step 4: ADP => ATP. ATP + NDP <=> ADP + Nucleoside triphosphate (R00331, EC 2.7.4.6). Catalysed by nucleoside-diphosphate kinase: ndk.

Reaction sequence 13
Step 1: Octanoyl-[acp] => [Lipoyl-carrier protein E2]-N6-octanoyl-L-lysine. Octanoyl-[acp] + Lipoyl-carrier protein E2 <=> [Lipoyl-carrier protein E2]-N6-octanoyl-L-lysine + Acyl-carrier protein (R12427, EC 2.3.1.181). Catalysed by lipoyl(octanoyl) transferase: lipB (PTRA_a1174).
Step 2: [Lipoyl-carrier protein E2]-N6-octanoyl-L-lysine => Enzyme N6-(dihydrolipoyl)lysine. [Lipoyl-carrier protein E2]-N6-octanoyl-L-lysine + [Fe-S] cluster scaffold protein carrying a [4Fe-4S]2+ cluster + 2 S-Adenosyl-L-methionine + 2 Reduced [2Fe-2S] ferredoxin + 8 H+ <=> Enzyme N6-(dihydrolipoyl)lysine + [Fe-S] cluster scaffold protein + 2 Hydrogen sulfide + 4 Fe2+ + 2 L-Methionine + 2 5'-Deoxyadenosine + 2 Oxidized [2Fe-2S] ferredoxin (R12423, EC 2.8.1.8). Catalysed by lipoyl synthase: lipA (PTRA_a1172).
Step 3: From the substrate of step 1: Octanoyl-[acp] => [Glycine cleavage system H]-N6-octanoyl-L-lysine. Octanoyl-[acp] + Glycine cleavage system H <=> [Glycine cleavage system H]-N6-octanoyl-L-lysine + Acyl-carrier protein (R12428, EC 2.3.1.181). Catalysed by lipoyl(octanoyl) transferase: lipB.
Step 4: [Glycine cleavage system H]-N6-octanoyl-L-lysine => Dihydrolipoylprotein. [Glycine cleavage system H]-N6-octanoyl-L-lysine + [Fe-S] cluster scaffold protein carrying a [4Fe-4S]2+ cluster + 2 S-Adenosyl-L-methionine + 2 Reduced [2Fe-2S] ferredoxin + 8 H+ <=> Dihydrolipoylprotein + [Fe-S] cluster scaffold protein + 2 Hydrogen sulfide + 4 Fe2+ + 2 L-Methionine + 2 5'-Deoxyadenosine + 2 Oxidized [2Fe-2S] ferredoxin (R12424, EC 2.8.1.8). Catalysed by lipoyl synthase: lipA.

Reaction sequence 14
Step 1: L-Glutamate => gamma-L-Glutamyl-L-cysteine. ATP + L-Glutamate + L-Cysteine <=> ADP + Orthophosphate + gamma-L-Glutamyl-L-cysteine (R00894, EC 6.3.2.2). Catalysed by glutamate---cysteine ligase: gshA (PTRA_a1079), gshA (PTRA_b0108), gshA (PTRA_b0478).
Step 2: gamma-L-Glutamyl-L-cysteine => Glutathione. ATP + gamma-L-Glutamyl-L-cysteine + Glycine <=> ADP + Orthophosphate + Glutathione (R00497, EC 6.3.2.3). Catalysed by glutathione synthase: gshB (PTRA_a3128).

Reaction sequence 15 (genes listed for only part of it)
Step 1: Malonyl-[acyl-carrier protein] => Malonyl-[acp] methyl ester. S-Adenosyl-L-methionine + Malonyl-[acyl-carrier protein] <=> S-Adenosyl-L-homocysteine + Malonyl-[acp] methyl ester (R09543, EC 2.1.1.197). Catalysed by malonyl-CoA O-methyltransferase: bioC (PTRA_a1998).
Step 2: Malonyl-[acp] methyl ester => 3-Ketoglutaryl-[acp] methyl ester. Malonyl-[acp] methyl ester + Malonyl-[acyl-carrier protein] <=> 3-Ketoglutaryl-[acp] methyl ester + CO2 + Acyl-carrier protein (R10115, EC 2.3.1.179, 2.3.1.41). Catalysed by 3-oxoacyl-[acyl-carrier-protein] synthase I: fabB (PTRA_a2550), fabB (PTRA_b0593); 3-oxoacyl-[acyl-carrier-protein] synthase II: fabF (PTRA_a2236), fabF (PTRA_b0598).
Step 3: 3-Ketoglutaryl-[acp] methyl ester => 3-Hydroxyglutaryl-[acp] methyl ester. 3-Ketoglutaryl-[acp] methyl ester + NADPH + H+ <=> 3-Hydroxyglutaryl-[acp] methyl ester + NADP+ (R10116, EC 1.1.1.100). Catalysed by 3-oxoacyl-[acyl-carrier protein] reductase: PTRA_a1001, fabG (PTRA_a1027), fabG (PTRA_a1838), fabG (PTRA_a2238), fabG (PTRA_a2605), fabG (PTRA_b0597).
Step 4: 3-Hydroxyglutaryl-[acp] methyl ester => Enoylglutaryl-[acp] methyl ester. 3-Hydroxyglutaryl-[acp] methyl ester <=> Enoylglutaryl-[acp] methyl ester + H2O (R10117, EC 4.2.1.59). Catalysed by 3-hydroxyacyl-[acyl-carrier-protein] dehydratase: fabZ (PTRA_a2488).
Step 5: Enoylglutaryl-[acp] methyl ester => Glutaryl-[acp] methyl ester. Reaction R10118. No gene is listed for this step.
Step 6: Glutaryl-[acp] methyl ester => 3-Ketopimeloyl-[acp] methyl ester. Glutaryl-[acp] methyl ester + Malonyl-[acyl-carrier protein] <=> 3-Ketopimeloyl-[acp] methyl ester + CO2 + Acyl-carrier protein (R10119, EC 2.3.1.179, 2.3.1.41). Catalysed by 3-oxoacyl-[acyl-carrier-protein] synthase I: fabB; 3-oxoacyl-[acyl-carrier-protein] synthase II: fabF.
Step 7: 3-Ketopimeloyl-[acp] methyl ester => 3-Hydroxypimeloyl-[acp] methyl ester. 3-Ketopimeloyl-[acp] methyl ester + NADPH + H+ <=> 3-Hydroxypimeloyl-[acp] methyl ester + NADP+ (R10120, EC 1.1.1.100). Catalysed by 3-oxoacyl-[acyl-carrier protein] reductase: PTRA_a1001, fabG.
Step 8: 3-Hydroxypimeloyl-[acp] methyl ester => Enoylpimeloyl-[acp] methyl ester. 3-Hydroxypimeloyl-[acp] methyl ester <=> Enoylpimeloyl-[acp] methyl ester + H2O (R10121, EC 4.2.1.59). Catalysed by 3-hydroxyacyl-[acyl-carrier-protein] dehydratase: fabZ.
Step 9: Enoylpimeloyl-[acp] methyl ester => Pimeloyl-[acyl-carrier protein] methyl ester. Reaction R10122. No gene is listed for this step.
Step 10: Pimeloyl-[acyl-carrier protein] methyl ester => Pimeloyl-[acyl-carrier protein]. Pimeloyl-[acyl-carrier protein] methyl ester + H2O <=> Pimeloyl-[acyl-carrier protein] + Methanol (R09725, EC 3.1.1.85). Catalysed by pimeloyl-[acyl-carrier protein] methyl ester esterase: bioH (PTRA_a3407).

Reaction sequence 16 (genes listed for only part of it)
Step 1: Sulfur-carrier protein => Adenylyl-[sulfur-carrier protein]. Reaction R07459. No gene is listed for this step.
Step 2: Adenylyl-[sulfur-carrier protein] => Thiocarboxy-[sulfur-carrier protein]. [Enzyme]-S-sulfanylcysteine + Adenylyl-[sulfur-carrier protein] + Reduced acceptor <=> AMP + Thiocarboxy-[sulfur-carrier protein] + [Enzyme]-cysteine + Acceptor (R07461, EC 2.8.1.4). Catalysed by tRNA uracil 4-sulfurtransferase: thiI (PTRA_a2764).
Step 3: New starting compound: Glycine => Iminoglycine. Glycine + Oxygen <=> Iminoglycine + Hydrogen peroxide (R07463, EC 1.4.3.19). Catalysed by glycine oxidase: thiO (PTRA_a0550).
Step 4: 1-Deoxy-D-xylulose 5-phosphate + Iminoglycine + Thiocarboxy-[sulfur-carrier protein] => 2-[(2R,5Z)-2-Carboxy-4-methylthiazol-5(2H)-ylidene]ethyl phosphate. 1-Deoxy-D-xylulose 5-phosphate + Iminoglycine + Thiocarboxy-[sulfur-carrier protein] <=> 2-[(2R,5Z)-2-Carboxy-4-methylthiazol-5(2H)-ylidene]ethyl phosphate + Sulfur-carrier protein + 2 H2O (R10247, EC 2.8.1.10). Catalysed by thiazole synthase: thiG (PTRA_a0552).
Step 5: 2-[(2R,5Z)-2-Carboxy-4-methylthiazol-5(2H)-ylidene]ethyl phosphate => 2-(2-Carboxy-4-methylthiazol-5-yl)ethyl phosphate. Reaction R09977. No gene is listed for this step.
Step 6: New starting compound: Aminoimidazole ribotide => 4-Amino-2-methyl-5-(phosphooxymethyl)pyrimidine. Aminoimidazole ribotide + S-Adenosyl-L-methionine <=> 4-Amino-2-methyl-5-(phosphooxymethyl)pyrimidine + 5'-Deoxyadenosine + L-Methionine + Formate + CO (R03472, EC 4.1.99.17). Catalysed by phosphomethylpyrimidine synthase: thiC (PTRA_a0549).
Step 7: 4-Amino-2-methyl-5-(phosphooxymethyl)pyrimidine => 4-Amino-5-hydroxymethyl-2-methylpyrimidine diphosphate. ATP + 4-Amino-2-methyl-5-(phosphooxymethyl)pyrimidine <=> ADP + 4-Amino-5-hydroxymethyl-2-methylpyrimidine diphosphate (R04509, EC 2.7.4.7). Catalysed by hydroxymethylpyrimidine kinase / phosphomethylpyrimidine kinase / thiamine-phosphate diphosphorylase: thiDE (PTRA_a0553).
Step 8: 4-Amino-5-hydroxymethyl-2-methylpyrimidine diphosphate + 2-(2-Carboxy-4-methylthiazol-5-yl)ethyl phosphate => Thiamin monophosphate. 4-Amino-5-hydroxymethyl-2-methylpyrimidine diphosphate + 2-(2-Carboxy-4-methylthiazol-5-yl)ethyl phosphate <=> Thiamin monophosphate + Diphosphate + CO2 (R10712, EC 2.5.1.3). Catalysed by hydroxymethylpyrimidine kinase / phosphomethylpyrimidine kinase / thiamine-phosphate diphosphorylase: thiDE.
Step 9: Thiamin monophosphate => Thiamin diphosphate. ATP + Thiamin monophosphate <=> ADP + Thiamin diphosphate (R00617, EC 2.7.4.16). Catalysed by thiamine-monophosphate kinase: thiL (PTRA_a2842).

Reaction sequence 17
Step 1: L-Glutamine => Carbamoyl phosphate. 2 ATP + L-Glutamine + HCO3- + H2O <=> 2 ADP + Orthophosphate + L-Glutamate + Carbamoyl phosphate (R00575, EC 6.3.5.5). Catalysed by carbamoyl-phosphate synthase large subunit: carB (PTRA_a1510); carbamoyl-phosphate synthase small subunit: carA (PTRA_a1509).
Step 2: Carbamoyl phosphate => N-Carbamoyl-L-aspartate. Carbamoyl phosphate + L-Aspartate <=> Orthophosphate + N-Carbamoyl-L-aspartate (R01397, EC 2.1.3.2). Catalysed by aspartate carbamoyltransferase catalytic subunit: pyrB (PTRA_a2731).
Step 3: N-Carbamoyl-L-aspartate => (S)-Dihydroorotate. (S)-Dihydroorotate + H2O <=> N-Carbamoyl-L-aspartate (R01993, EC 3.5.2.3). Catalysed by dihydroorotase: pyrC (PTRA_a1384).
Step 4: (S)-Dihydroorotate => Orotate. (S)-Dihydroorotate + Quinone <=> Orotate + Hydroquinone (R01868, EC 1.3.5.2). Catalysed by dihydroorotate dehydrogenase: pyrD (PTRA_a2067).
Step 5: Orotate + 5-Phospho-alpha-D-ribose 1-diphosphate => Orotidine 5'-phosphate. Orotidine 5'-phosphate + Diphosphate <=> Orotate + 5-Phospho-alpha-D-ribose 1-diphosphate (R01870, EC 2.4.2.10). Catalysed by orotate phosphoribosyltransferase: pyrE (PTRA_a3330).
Step 6: Orotidine 5'-phosphate => UMP. Orotidine 5'-phosphate <=> UMP + CO2 (R00965, EC 4.1.1.23). Catalysed by orotidine-5'-phosphate decarboxylase: pyrF (PTRA_a1799).

Reaction sequence 18 (genes listed for only part of it)
Step 1: L-Valine <=> 3-Methyl-2-oxobutanoic acid. L-Valine + 2-Oxoglutarate <=> 3-Methyl-2-oxobutanoic acid + L-Glutamate (R01214, EC 2.6.1.42). Catalysed by branched-chain amino acid aminotransferase: ilvE (PTRA_a1608).
Step 2: 3-Methyl-2-oxobutanoic acid => 2-Dehydropantoate. 5,10-Methylenetetrahydrofolate + 3-Methyl-2-oxobutanoic acid + H2O <=> Tetrahydrofolate + 2-Dehydropantoate (R01226, EC 2.1.2.11). Catalysed by 3-methyl-2-oxobutanoate hydroxymethyltransferase: panB (PTRA_a0683).
Step 3: 2-Dehydropantoate => (R)-Pantoate. (R)-Pantoate + NADP+ <=> 2-Dehydropantoate + NADPH + H+ (R02472, EC 1.1.1.169). Catalysed by 2-dehydropantoate 2-reductase: panE (PTRA_a2763).
Step 4: New starting compound: L-Aspartate => beta-Alanine. Reaction R00489. No gene is listed for this step.
Step 5: (R)-Pantoate + beta-Alanine => Pantothenate. ATP + (R)-Pantoate + beta-Alanine <=> AMP + Diphosphate + Pantothenate (R02473, EC 6.3.2.1). Catalysed by pantoate--beta-alanine ligase: panC (PTRA_a0682).

Reaction sequence 19 (genes listed for only part of it)
Step 1: Tetrahydrofolate => 5,10-Methylenetetrahydrofolate. 5,10-Methylenetetrahydrofolate + Glycine + H2O <=> Tetrahydrofolate + L-Serine (R00945, EC 2.1.2.1). Catalysed by glycine hydroxymethyltransferase: glyA (PTRA_a2850).
Step 2: 5,10-Methylenetetrahydrofolate <=> 5,10-Methenyltetrahydrofolate. 5,10-Methylenetetrahydrofolate + NADP+ <=> 5,10-Methenyltetrahydrofolate + NADPH (R01220, EC 1.5.1.5). Catalysed by methylenetetrahydrofolate dehydrogenase (NADP+) / methenyltetrahydrofolate cyclohydrolase: folD (PTRA_a2530).
Step 3: 5,10-Methenyltetrahydrofolate <=> 10-Formyltetrahydrofolate. 5,10-Methenyltetrahydrofolate + H2O <=> 10-Formyltetrahydrofolate + H+ (R01655, EC 3.5.4.9). Catalysed by methylenetetrahydrofolate dehydrogenase (NADP+) / methenyltetrahydrofolate cyclohydrolase: folD.
Step 4: 10-Formyltetrahydrofolate => Tetrahydrofolate. Reaction R00943. No gene is listed for this step.

Further reactions
- 1,4-Dihydroxy-2-naphthoyl-CoA => 1,4-Dihydroxy-2-naphthoate. 1,4-Dihydroxy-2-naphthoyl-CoA + H2O <=> 1,4-Dihydroxy-2-naphthoate + CoA (R07262, EC 3.1.2.28). Catalysed by 1,4-dihydroxy-2-naphthoyl-CoA hydrolase: PTRA_a3429.
- Demethylmenaquinol => Menaquinol. Demethylmenaquinol + S-Adenosyl-L-methionine <=> Menaquinol + S-Adenosyl-L-homocysteine (R09736, EC 2.1.1.163). Catalysed by demethylmenaquinone methyltransferase / 2-methoxy-6-polyprenyl-1,4-benzoquinol methylase: ubiE.
- Coproporphyrin III => Fe-coproporphyrin III. Fe-coproporphyrin III + 2 H+ <=> Coproporphyrin III + Fe2+ (R11329, EC 4.99.1.9). Catalysed by protoporphyrin/coproporphyrin ferrochelatase: hemH.
- 3-Hydroxy-L-kynurenine => 3-Hydroxyanthranilate. 3-Hydroxy-L-kynurenine + H2O <=> 3-Hydroxyanthranilate + L-Alanine (R02668, EC 3.7.1.3). Catalysed by kynureninase: PTRA_a0064.
- D-Glucose 1-phosphate => UDP-glucose. UTP + D-Glucose 1-phosphate <=> Diphosphate + UDP-glucose (R00289, EC 2.7.7.9). Catalysed by UTP--glucose-1-phosphate uridylyltransferase: galU (PTRA_a0449), galU (PTRA_a0849).
- UDP-glucose => UDP-glucuronate. UDP-glucose + H2O + 2 NAD+ <=> UDP-glucuronate + 2 NADH + 2 H+ (R00286, EC 1.1.1.22). Catalysed by UDPglucose 6-dehydrogenase: ugd (PTRA_a0446), ugd (PTRA_a0512).
- Thiamin monophosphate => Thiamine. Thiamin monophosphate + H2O <=> Thiamine + Orthophosphate (R02135, EC 3.1.3.1). Catalysed by alkaline phosphatase: phoA.
- 8-Amino-7-(carboxyamino)nonanoate => Dethiobiotin. 8-Amino-7-(carboxyamino)nonanoate + ATP <=> Dethiobiotin + ADP + Orthophosphate (R12934, EC 6.3.3.3). Catalysed by dethiobiotin synthetase: bioD.
- Chorismate => 4-Amino-4-deoxychorismate. Chorismate + L-Glutamine <=> 4-Amino-4-deoxychorismate + L-Glutamate (R01716, EC 2.6.1.85). Catalysed by para-aminobenzoate synthetase component II: pabA (PTRA_a0211); para-aminobenzoate synthetase component I: pabB (PTRA_a1365).
- 4-Amino-4-deoxychorismate => 4-Aminobenzoate. 4-Amino-4-deoxychorismate <=> 4-Aminobenzoate + Pyruvate (R05553, EC 4.1.3.38). Catalysed by 4-amino-4-deoxychorismate lyase: pabC (PTRA_a2235).
- Phylloquinone => Phylloquinol. Phylloquinone + NADH + H+ <=> Phylloquinol + NAD+ (R03816, EC 1.6.5.2). Catalysed by NAD(P)H dehydrogenase (quinone): wrbA (PTRA_a1322).
- Heme => Heme O. Heme + H2O + trans,trans-Farnesyl diphosphate <=> Heme O + Diphosphate (R07411, EC 2.5.1.141). Catalysed by heme o synthase: cyoE (PTRA_a2703), cyoE (PTRA_a3416).
- Heme O => Heme A. Heme O + H2O + 2 Acceptor <=> Heme A + 2 Reduced acceptor (R07412, EC 1.17.99.9). Catalysed by heme a synthase: PTRA_a3417.
- GTP => 7,8-Dihydroneopterin 3'-triphosphate. GTP + H2O <=> 7,8-Dihydroneopterin 3'-triphosphate + Formate (R00424, EC 3.5.4.16). Catalysed by GTP cyclohydrolase IA: folE; GTP cyclohydrolase IB: folE.
- 4-Methyl-5-(2-phosphooxyethyl)thiazole + 4-Amino-5-hydroxymethyl-2-methylpyrimidine diphosphate => Thiamin monophosphate. 4-Amino-5-hydroxymethyl-2-methylpyrimidine diphosphate + 4-Methyl-5-(2-phosphooxyethyl)thiazole <=> Diphosphate + Thiamin monophosphate (R03223, EC 2.5.1.3). Catalysed by hydroxymethylpyrimidine kinase / phosphomethylpyrimidine kinase / thiamine-phosphate diphosphorylase: thiDE.
- Menaquinone => Menaquinol. Menaquinone + H+ + NADH <=> Menaquinol + NAD+ (R02964, EC 1.6.5.2). Catalysed by NAD(P)H dehydrogenase (quinone): wrbA.
- NAD+ => NADP+. ATP + NAD+ <=> ADP + NADP+ (R00104, EC 2.7.1.23). Catalysed by NAD+ kinase: ppnK (PTRA_a1498).
- Dihydrofolate <=> Folate. Dihydrofolate + NAD+ <=> Folate + NADH + H+ (R02235, EC 1.5.1.3). Catalysed by dihydrofolate reductase: folA.
- Folate => Tetrahydrofolate. Tetrahydrofolate + 2 NAD+ <=> Folate + 2 NADH + 2 H+ (R00937, EC 1.5.1.3). Catalysed by dihydrofolate reductase: folA.
- Tetrahydrofolate <=> THF-L-glutamate. ATP + Tetrahydrofolate + L-Glutamate <=> ADP + Orthophosphate + THF-L-glutamate (R00942, EC 6.3.2.17). Catalysed by dihydrofolate synthase / folylpolyglutamate synthase: folC.
- Folate => Tetrahydrofolate. Tetrahydrofolate + 2 NADP+ <=> Folate + 2 NADPH + 2 H+ (R00940, EC 1.5.1.3). Catalysed by dihydrofolate reductase: folA.
- Dihydrofolate <=> Folate. Dihydrofolate + NADP+ <=> Folate + NADPH + H+ (R02236, EC 1.5.1.3). Catalysed by dihydrofolate reductase: folA.
- UDP-glucuronate <=> UDP-D-galacturonate (R01385, EC 5.1.3.6). Catalysed by UDP-glucuronate 4-epimerase: PTRA_a0447.
- 4-Amino-5-hydroxymethyl-2-methylpyrimidine => 4-Amino-2-methyl-5-(phosphooxymethyl)pyrimidine. ATP + 4-Amino-5-hydroxymethyl-2-methylpyrimidine <=> ADP + 4-Amino-2-methyl-5-(phosphooxymethyl)pyrimidine (R03471, EC 2.7.1.49). Catalysed by hydroxymethylpyrimidine kinase / phosphomethylpyrimidine kinase / thiamine-phosphate diphosphorylase: thiDE.
- Enzyme N6-(dihydrolipoyl)lysine <=> Enzyme N6-(lipoyl)lysine. Enzyme N6-(dihydrolipoyl)lysine + NAD+ <=> Enzyme N6-(lipoyl)lysine + NADH + H+ (R07618, EC 1.8.1.4). Catalysed by dihydrolipoyl dehydrogenase: pdhD (PTRA_a0424), pdhD (PTRA_a0862).
- L-Methionine => S-Adenosyl-L-methionine. Orthophosphate + Diphosphate + S-Adenosyl-L-methionine <=> ATP + L-Methionine + H2O (R00177, EC 2.5.1.6). Catalysed by S-adenosylmethionine synthetase: metK (PTRA_a0754).
- Cob(I)alamin => Cobamide coenzyme. ATP + Cob(I)alamin <=> Triphosphate + Cobamide coenzyme (R01492, EC 2.5.1.17). Catalysed by cob(I)alamin adenosyltransferase: cobO.
- 3-(4-Hydroxyphenyl)pyruvate => Homogentisate. 3-(4-Hydroxyphenyl)pyruvate + Oxygen <=> Homogentisate + CO2 (R02521, EC 1.13.11.27). Catalysed by 4-hydroxyphenylpyruvate dioxygenase: hppD (PTRA_a2623).
- L-Cysteine => [Enzyme]-S-sulfanylcysteine. [Enzyme]-cysteine + L-Cysteine <=> [Enzyme]-S-sulfanylcysteine + L-Alanine (R07460, EC 2.8.1.7). Catalysed by cysteine desulfurase: PTRA_a1330, iscS (PTRA_a3206).
- 7,8-Dihydrobiopterin => Tetrahydrobiopterin. Tetrahydrobiopterin + NADP+ <=> 7,8-Dihydrobiopterin + NADPH + H+ (R11765, EC 1.5.1.3). Catalysed by dihydrofolate reductase: folA.
- THF-polyglutamate <=> THF-polyglutamate. ATP + THF-polyglutamate(n) + L-Glutamate <=> ADP + Orthophosphate + THF-polyglutamate(n+1) (R04241, EC 6.3.2.17). Catalysed by dihydrofolate synthase / folylpolyglutamate synthase: folC.

Name of this pathway: Biosynthesis of cofactors - Pseudoalteromonas translucida KMM 520
KEGG pathway ptn01240

Modules complete in this genome
- Riboflavin biosynthesis, plants and bacteria, GTP => riboflavin/FMN/FAD (M00125)
- Tetrahydrofolate biosynthesis, GTP => THF (M00126)
- Adenine ribonucleotide biosynthesis, IMP => ADP,ATP (M00049)
- Pyrimidine ribonucleotide biosynthesis, UMP => UDP/UTP,CDP/CTP (M00052)
- NAD biosynthesis, aspartate => quinolinate => NAD (M00115)
- Ubiquinone biosynthesis, prokaryotes, chorismate (+ polyprenyl-PP) => ubiquinol (M00117)
- Glutathione biosynthesis, glutamate => glutathione (M00118)
- Coenzyme A biosynthesis, pantothenate => CoA (M00120)
- Heme biosynthesis, plants and bacteria, glutamate => heme (M00121)
- Cobalamin biosynthesis, cobyrinate a,c-diamide => cobalamin (M00122)
- Biotin biosynthesis, pimeloyl-ACP/CoA => biotin (M00123)
- Pyridoxal phosphate biosynthesis, erythrose-4P => pyridoxal-P (M00124)
- Siroheme biosynthesis, glutamyl-tRNA => siroheme (M00846)
- Lipoic acid biosynthesis, plants and bacteria, octanoyl-ACP => dihydrolipoyl-E2/H (M00881)
